Butanoate metabolism in an organism or community that the file does not name
Subsystem of AA5 (Toepfer-Lab/C7-maize-syncom), a genome-scale metabolic model of an organism or community that the file does not name. It holds 14 reactions and 17 genes.
The model file names no subsystems; reactions are grouped by the subsystem or pathway that their identifiers have in BiGG, VMH, KEGG or MetaCyc, so a group may be only a fragment of its pathway.

1. Alcohol dehydrogenase (butanol) NADP depnedent, EC 1.1.1.-, 1.1.1.1, 1.1.1.188, 1.1.1.2, 1.1.1.21
   Butanol + NADP+ → Butanal + H+ + NADPH  (cytosol)
   Genes: WP_079242023.1

2. Butanol synthase, EC 1.1.1.-
   Butanal + H+ + NADH ⇌ 1-Butanol + NAD+  (cytosol)
   Genes: WP_079240836.1 or WP_079241714.1 or WP_158521362.1

3. Butanol synthase (NADPH), EC 1.1.1.-, 1.1.1.1, 1.1.1.188, 1.1.1.2, 1.1.1.21
   Butanal + H+ + NADPH → 1-Butanol + NADP+  (cytosol)

4. 3-HYDROXYBUTYRATE-DEHYDROGENASE-RXN, EC 1.1.1.30
   (R)-3-Hydroxybutanoate + NAD+ ⇌ Acetoacetate + H+ + NADH  (cytosol)
   Genes: WP_079241927.1

5. R R  butanediol dehydrogenase, EC 1.1.1.4
   R R 2 3 Butanediol + NAD+ ⇌ R Acetoin + H+ + NADH  (cytosol)
   Genes: WP_079242965.1

6. Acetoin dehydrogenase, EC 1.1.1.303
   R Acetoin + NAD+ → Diacetyl + H+ + NADH  (cytosol)
   Genes: WP_079241095.1

7. ACTD_1
   Diacetyl + NADH + H+ → R Acetoin + NAD+  (cytosol)
   Genes: WP_034694056.1

8. SAOR
   Diacetyl + NADH + H+ → S-acetoin + NAD+  (cytosol)
   Genes: WP_034694056.1

9. AAAN
   Acetaldehyde + Acetyl-CoA + H+ + NADH ⇌ S-acetoin + CoA + NAD+  (cytosol)
   Genes: WP_034696867.1

10. 3-Hydroxybutanoyl-CoA:NADP+ oxidoreductase, EC 1.1.1.157, 1.1.1.35
   Acetoacetyl-CoA + H+ + NADPH ⇌ (S)-3-Hydroxybutanoyl-CoA + NADP+  (cytosol)
   Genes: WP_079240350.1 or WP_185117028.1

11. HCO3 equilibration reaction, EC 4.2.1.1
   CO2 + H2O ⇌ H+ + Bicarbonate  (cytosol)
   Genes: WP_079240140.1 or WP_079240141.1 or WP_099049845.1 (can also be spontaneous)

12. HMGL_2
   Hydroxymethylglutaryl CoA → Acetoacetate + Acetyl-CoA  (cytosol)
   Genes: WP_079240349.1 or WP_079240360.1

13. T2ECR
   Crotonoyl-CoA + H+ + NADPH → Butanoyl-CoA + NADP+  (cytosol)
   Genes: WP_034695304.1

14. VACOAI_2
   4 H+ + Vinylacetyl-CoA ⇌ Crotonyl-CoA  (cytosol)

Genes: WP_034696867.1, WP_079241095.1, WP_034694056.1, WP_079242023.1, WP_079241927.1, WP_079242965.1, WP_079240836.1, WP_079241714.1, WP_158521362.1, WP_079240350.1, WP_185117028.1, WP_079240140.1, WP_079240141.1, WP_099049845.1, WP_079240349.1, WP_079240360.1, WP_034695304.1